One subsystem of Path2Models BMID000000142181, a genome-scale metabolic model of Ilumatobacter coccineum YM16-304: 8 reactions and 11 genes.
The model assigns no subsystems; reactions are grouped by the KEGG pathway of their KEGG reaction, so a group may be only a fragment of its pathway. Arrows are two-way because the pipeline did not curate directions.

1. L-Glutamate:ammonia ligase (ADP-forming), EC 6.3.1.2
   H(+) + L-glutamine zwitterion + ADP + phosphate <-> NH4(+) + ATP + L-glutamate  (intracellular)
   Genes: YM304_38330 or YM304_38340 or YM304_31950

2. L-Glutamate:NADP+ oxidoreductase (transaminating), EC 1.4.1.13
   H(+) + 2-oxoglutarate + L-glutamine zwitterion + NADPH <-> NADP(+) + 2 L-glutamate  (intracellular)
   Genes: YM304_24460 or YM304_24470 or YM304_00590 or YM304_20060 or YM304_31980

3. L-glutamate:NAD+ oxidoreductase (transaminating), EC 1.4.1.14
   H(+) + NADH(2-) + 2-oxoglutarate + L-glutamine zwitterion <-> NAD(+) + 2 L-glutamate  (intracellular)
   Genes: YM304_24460 or YM304_24470 or YM304_00590 or YM304_20060 or YM304_31980

4. L-glutamate:NAD+ oxidoreductase (deaminating), EC 1.4.1.2, 1.4.1.3, 1.4.1.4
   H2O + NAD(+) + L-glutamate <-> H(+) + NADH(2-) + NH4(+) + 2-oxoglutarate  (intracellular)
   Genes: YM304_00590 or YM304_31980 or YM304_20060 or YM304_24460 or YM304_24470

5. L-Glutamate:NADP+ oxidoreductase (deaminating), EC 1.4.1.13, 1.4.1.2, 1.4.1.3, 1.4.1.4
   H2O + NADP(+) + L-glutamate <-> H(+) + NH4(+) + 2-oxoglutarate + NADPH  (intracellular)
   Genes: YM304_31980 or YM304_00590 or YM304_20060 or YM304_24460 or YM304_24470

6. Reduced flavodoxin:dinitrogen oxidoreductase (ATP-hydrolysing), EC 1.19.6.1
   H2O + ATP + 6 a reduced flavodoxin + dinitrogen <-> 2 NH4(+) + 6 an oxidized flavodoxin + ADP + phosphate  (intracellular)
   Genes: YM304_36130

7. reduced ferredoxin:dinitrogen oxidoreductase (ATP-hydrolysing), EC 1.18.6.1
   8 H(+) + 8 reduced ferredoxin + 16 H2O + 16 ATP + dinitrogen <-> 2 NH4(+) + 8 oxidized ferredoxin + 16 ADP + 16 phosphate + H2  (intracellular)
   Genes: YM304_36130

8. carbonate hydro-lyase (carbon-dioxide-forming), EC 1.6.5.4, 4.2.1.1
   H(+) + bicarbonate <-> CO(2) + H2O  (intracellular)
   Genes: YM304_29230 or YM304_38030

Subsystem: Nitrogen metabolism